Gut microbiome atlas model msp_0329: Phenylalanine metabolism
Organism: Clostridium butyricum (metagenomic species pangenome msp_0329)
10 reactions.
The model file names no subsystems; reactions are grouped by the subsystem or pathway that their identifiers have in BiGG, VMH, KEGG or MetaCyc, so a group may be only a fragment of its pathway.

1. acetaldehyde:NAD+ oxidoreductase (CoA-acetylating) (rxn00171), EC 1.2.1.10
   NAD + CoA + Acetaldehyde → NADH + Acetyl-CoA + H+  (cytosol)

2. L-Phenylalanine:2-oxoglutarate aminotransferase (rxn00493), EC 2.6.1.1, 2.6.1.1, 2.6.1.9, 2.6.1.5, 2.6.1.57, 2.6.1.58, 2.6.1.9
   2-Oxoglutarate + L-Phenylalanine ⇌ L-Glutamate + Phenylpyruvate  (cytosol)

3. D-Phenylalanine:2-oxoglutarate aminotransferase (rxn01156), EC 2.6.1.21
   2-Oxoglutarate + D-Phenylalanine ⇌ Phenylpyruvate + D-Glutamate  (cytosol)

4. S-Adenosyl-L-methionine:caffeoyl-CoA 3-O-methyltransferase (rxn01426), EC 2.1.1.104
   S-Adenosyl-L-methionine + Caffeoyl-CoA → S-Adenosyl-homocysteine + H+ + Feruloyl-CoA  (cytosol)

5. Phenylpropanoate:NAD+ delta2-oxidoreductase (rxn01610), EC 1.3.1.31
   NADH + H+ + (E)-Cinnamate → NAD + Phenylpropanoate  (cytosol)

6. 3-phenylpropanoate,NADH:oxygen oxidoreductase (2,3-hydroxylating) (rxn04597), EC 1.14.12.19, 1.14.12.-
   NADH + O2 + H+ + Phenylpropanoate → NAD + cis-3-(3-carboxyethyl)-3,5-cyclohexadiene-1,2-diol  (cytosol)

7. Phenylglyoxylate:NAD+ oxidoreductase (rxn01772), EC 1.2.1.58
   NAD + CoA + Benzoylformate → NADH + CO2 + Benzoyl-CoA  (cytosol)

8. Phenethylamine:oxygen oxidoreductase (deaminating) (rxn01903), EC 1.4.3.21, 1.4.3.4, 1.4.3.6
   H2O + O2 + Phenethylamine → NH3 + H2O2 + alpha-Tolualdehyde  (cytosol)

9. trans-Cinnamate,NADH:oxygen oxidoreductase (2,3-hydroxylating) (rxn04598), EC 1.14.12.19, 1.14.12.-
   NADH + O2 + H+ + (E)-Cinnamate → NAD + cis-3-(3-Carboxyethenyl)-3,5-cyclohexadiene-1,2-diol  (cytosol)

10. (S)-3-hydroxyacyl-CoA:NAD+ oxidoreductase (rxn04750), EC 1.1.1.35
   NADH + H+ + 3-Oxoadipyl-CoA → NAD + (3S)-3-Hydroxyadipyl-CoA  (cytosol)